A KEGG organism pathway
Organism: Wallemia mellicola (Eukaryotes > Fungi > Basidiomycetes > Wallemiomycetes)
Projected from a reference pathway through KEGG orthologs, so not all of it need apply to this organism.
Only part of this genome's gene assignments is listed here.

Reaction sequence 1:
1) Pyruvate => (S)-2-Acetolactate. (S)-2-Acetolactate + CO2 <=> 2 Pyruvate (R00226, EC 2.2.1.6). Catalysed by acetolactate synthase I/II/III large subunit: WALSEDRAFT_50492; acetolactate synthase I/III small subunit: WALSEDRAFT_31032.
2) (S)-2-Acetolactate <=> 3-Hydroxy-3-methyl-2-oxobutanoic acid (R05071, EC 1.1.1.86). Catalysed by ketol-acid reductoisomerase: WALSEDRAFT_31078.
3) 3-Hydroxy-3-methyl-2-oxobutanoic acid => (R)-2,3-Dihydroxy-3-methylbutanoate. (R)-2,3-Dihydroxy-3-methylbutanoate + NADP+ <=> 3-Hydroxy-3-methyl-2-oxobutanoic acid + NADPH + H+ (R04440, EC 1.1.1.86). Catalysed by ketol-acid reductoisomerase: WALSEDRAFT_31078.
* Alternative to steps 2-3: (S)-2-Acetolactate => (R)-2,3-Dihydroxy-3-methylbutanoate. (R)-2,3-Dihydroxy-3-methylbutanoate + NADP+ <=> (S)-2-Acetolactate + NADPH + H+ (R04439, EC 1.1.1.86). Catalysed by ketol-acid reductoisomerase: WALSEDRAFT_31078.
4) (R)-2,3-Dihydroxy-3-methylbutanoate => 3-Methyl-2-oxobutanoic acid. (R)-2,3-Dihydroxy-3-methylbutanoate <=> 3-Methyl-2-oxobutanoic acid + H2O (R04441, EC 4.2.1.9). Catalysed by dihydroxy-acid dehydratase: WALSEDRAFT_43890, WALSEDRAFT_61519.
5) 3-Methyl-2-oxobutanoic acid <=> L-Valine. L-Valine + 2-Oxoglutarate <=> 3-Methyl-2-oxobutanoic acid + L-Glutamate (R01214, EC 2.6.1.42). Catalysed by branched-chain amino acid aminotransferase: WALSEDRAFT_19220.
6) New starting compound: 2-Oxobutanoate => (S)-2-Aceto-2-hydroxybutanoate. Pyruvate + 2-Oxobutanoate <=> (S)-2-Aceto-2-hydroxybutanoate + CO2 (R08648, EC 2.2.1.6). Catalysed by acetolactate synthase I/II/III large subunit: WALSEDRAFT_50492; acetolactate synthase I/III small subunit: WALSEDRAFT_31032.
7) (S)-2-Aceto-2-hydroxybutanoate <=> (R)-3-Hydroxy-3-methyl-2-oxopentanoate (R05069, EC 1.1.1.86). Catalysed by ketol-acid reductoisomerase: WALSEDRAFT_31078.
8) (R)-3-Hydroxy-3-methyl-2-oxopentanoate => (R)-2,3-Dihydroxy-3-methylpentanoate. (R)-2,3-Dihydroxy-3-methylpentanoate + NADP+ <=> (R)-3-Hydroxy-3-methyl-2-oxopentanoate + NADPH + H+ (R05068, EC 1.1.1.86). Catalysed by ketol-acid reductoisomerase: WALSEDRAFT_31078.
9) (R)-2,3-Dihydroxy-3-methylpentanoate => (S)-3-Methyl-2-oxopentanoic acid. (R)-2,3-Dihydroxy-3-methylpentanoate <=> (S)-3-Methyl-2-oxopentanoic acid + H2O (R05070, EC 4.2.1.9). Catalysed by dihydroxy-acid dehydratase: WALSEDRAFT_43890, WALSEDRAFT_61519.
10) (S)-3-Methyl-2-oxopentanoic acid <=> L-Isoleucine. L-Isoleucine + 2-Oxoglutarate <=> (S)-3-Methyl-2-oxopentanoic acid + L-Glutamate (R02199, EC 2.6.1.42). Catalysed by branched-chain amino acid aminotransferase: WALSEDRAFT_19220.

Reaction sequence 2:
1) 5-Phospho-alpha-D-ribose 1-diphosphate => 1-(5-Phospho-D-ribosyl)-ATP. 1-(5-Phospho-D-ribosyl)-ATP + Diphosphate <=> ATP + 5-Phospho-alpha-D-ribose 1-diphosphate (R01071, EC 2.4.2.17). Catalysed by ATP phosphoribosyltransferase: WALSEDRAFT_49185.
2) 1-(5-Phospho-D-ribosyl)-ATP => Phosphoribosyl-AMP. 1-(5-Phospho-D-ribosyl)-ATP + H2O <=> Phosphoribosyl-AMP + Diphosphate (R04035, EC 3.6.1.31). Catalysed by phosphoribosyl-ATP pyrophosphohydrolase / phosphoribosyl-AMP cyclohydrolase / histidinol dehydrogenase: WALSEDRAFT_20394.
3) Phosphoribosyl-AMP => 5-(5-Phospho-D-ribosylaminoformimino)-1-(5-phosphoribosyl)-imidazole-4-carboxamide. Phosphoribosyl-AMP + H2O <=> 5-(5-Phospho-D-ribosylaminoformimino)-1-(5-phosphoribosyl)-imidazole-4-carboxamide (R04037, EC 3.5.4.19). Catalysed by phosphoribosyl-ATP pyrophosphohydrolase / phosphoribosyl-AMP cyclohydrolase / histidinol dehydrogenase: WALSEDRAFT_20394.
4) 5-(5-Phospho-D-ribosylaminoformimino)-1-(5-phosphoribosyl)-imidazole-4-carboxamide <=> N-(5'-Phospho-D-1'-ribulosylformimino)-5-amino-1-(5''-phospho-D-ribosyl)-4-imidazolecarboxamide (R04640, EC 5.3.1.16). Catalysed by phosphoribosylformimino-5-aminoimidazole carboxamide ribotide isomerase: WALSEDRAFT_37557.
5) N-(5'-Phospho-D-1'-ribulosylformimino)-5-amino-1-(5''-phospho-D-ribosyl)-4-imidazolecarboxamide => D-erythro-1-(Imidazol-4-yl)glycerol 3-phosphate. N-(5'-Phospho-D-1'-ribulosylformimino)-5-amino-1-(5''-phospho-D-ribosyl)-4-imidazolecarboxamide + L-Glutamine <=> D-erythro-1-(Imidazol-4-yl)glycerol 3-phosphate + 1-(5'-Phosphoribosyl)-5-amino-4-imidazolecarboxamide + L-Glutamate (R04558, EC 4.3.2.10). Catalysed by imidazole glycerol-phosphate synthase: WALSEDRAFT_59342.
6) D-erythro-1-(Imidazol-4-yl)glycerol 3-phosphate => 3-(Imidazol-4-yl)-2-oxopropyl phosphate. D-erythro-1-(Imidazol-4-yl)glycerol 3-phosphate <=> 3-(Imidazol-4-yl)-2-oxopropyl phosphate + H2O (R03457, EC 4.2.1.19). Catalysed by imidazoleglycerol-phosphate dehydratase: WALSEDRAFT_44067.
7) 3-(Imidazol-4-yl)-2-oxopropyl phosphate => L-Histidinol phosphate. L-Histidinol phosphate + 2-Oxoglutarate <=> 3-(Imidazol-4-yl)-2-oxopropyl phosphate + L-Glutamate (R03243, EC 2.6.1.9). Catalysed by histidinol-phosphate aminotransferase: WALSEDRAFT_35743.
8) L-Histidinol phosphate => L-Histidinol. L-Histidinol phosphate + H2O <=> L-Histidinol + Orthophosphate (R03013, EC 3.1.3.15). Catalysed by histidinol-phosphatase (PHP family): WALSEDRAFT_69011.
9) L-Histidinol => L-Histidinal. L-Histidinol + NAD+ <=> L-Histidinal + NADH + H+ (R03012, EC 1.1.1.23). Catalysed by phosphoribosyl-ATP pyrophosphohydrolase / phosphoribosyl-AMP cyclohydrolase / histidinol dehydrogenase: WALSEDRAFT_20394.
10) L-Histidinal => L-Histidine. L-Histidinal + H2O + NAD+ <=> L-Histidine + NADH + H+ (R01163, EC 1.1.1.23). Catalysed by phosphoribosyl-ATP pyrophosphohydrolase / phosphoribosyl-AMP cyclohydrolase / histidinol dehydrogenase: WALSEDRAFT_20394.

Reaction sequence 3:
1) Phosphoenolpyruvate + D-Erythrose 4-phosphate => 2-Dehydro-3-deoxy-D-arabino-heptonate 7-phosphate. Phosphoenolpyruvate + D-Erythrose 4-phosphate + H2O <=> 2-Dehydro-3-deoxy-D-arabino-heptonate 7-phosphate + Orthophosphate (R01826, EC 2.5.1.54). Catalysed by 3-deoxy-7-phosphoheptulonate synthase: WALSEDRAFT_15528, WALSEDRAFT_29152.
2) 2-Dehydro-3-deoxy-D-arabino-heptonate 7-phosphate => 3-Dehydroquinate. 2-Dehydro-3-deoxy-D-arabino-heptonate 7-phosphate <=> 3-Dehydroquinate + Orthophosphate (R03083, EC 4.2.3.4). Catalysed by pentafunctional AROM polypeptide: WALSEDRAFT_61030.
3) 3-Dehydroquinate => 3-Dehydroshikimate. 3-Dehydroquinate <=> 3-Dehydroshikimate + H2O (R03084, EC 4.2.1.10). Catalysed by pentafunctional AROM polypeptide: WALSEDRAFT_61030.
4) 3-Dehydroshikimate => Shikimate. Shikimate + NADP+ <=> 3-Dehydroshikimate + NADPH + H+ (R02413, EC 1.1.1.25). Catalysed by pentafunctional AROM polypeptide: WALSEDRAFT_61030.
5) Shikimate => Shikimate 3-phosphate. ATP + Shikimate <=> ADP + Shikimate 3-phosphate (R02412, EC 2.7.1.71). Catalysed by pentafunctional AROM polypeptide: WALSEDRAFT_61030.
6) Shikimate 3-phosphate => 5-O-(1-Carboxyvinyl)-3-phosphoshikimate. Phosphoenolpyruvate + Shikimate 3-phosphate <=> Orthophosphate + 5-O-(1-Carboxyvinyl)-3-phosphoshikimate (R03460, EC 2.5.1.19). Catalysed by pentafunctional AROM polypeptide: WALSEDRAFT_61030.
7) 5-O-(1-Carboxyvinyl)-3-phosphoshikimate => Chorismate. 5-O-(1-Carboxyvinyl)-3-phosphoshikimate <=> Chorismate + Orthophosphate (R01714, EC 4.2.3.5). Catalysed by chorismate synthase: WALSEDRAFT_32267.

Reaction sequence 4:
1) Chorismate => Anthranilate. Chorismate + Ammonia <=> Anthranilate + Pyruvate + H2O (R00985, EC 4.1.3.27). Catalysed by anthranilate synthase component I: WALSEDRAFT_60673; anthranilate synthase / indole-3-glycerol phosphate synthase / phosphoribosylanthranilate isomerase: WALSEDRAFT_18867. Alternatively: Chorismate + L-Glutamine <=> Anthranilate + Pyruvate + L-Glutamate (R00986, EC 4.1.3.27). Catalysed by anthranilate synthase component I: WALSEDRAFT_60673; anthranilate synthase / indole-3-glycerol phosphate synthase / phosphoribosylanthranilate isomerase: WALSEDRAFT_18867.
2) Anthranilate => N-(5-Phospho-D-ribosyl)anthranilate. N-(5-Phospho-D-ribosyl)anthranilate + Diphosphate <=> Anthranilate + 5-Phospho-alpha-D-ribose 1-diphosphate (R01073, EC 2.4.2.18). Catalysed by anthranilate phosphoribosyltransferase: WALSEDRAFT_28710.
3) N-(5-Phospho-D-ribosyl)anthranilate <=> 1-(2-Carboxyphenylamino)-1-deoxy-D-ribulose 5-phosphate (R03509, EC 5.3.1.24). Catalysed by anthranilate synthase / indole-3-glycerol phosphate synthase / phosphoribosylanthranilate isomerase: WALSEDRAFT_18867.
4) 1-(2-Carboxyphenylamino)-1-deoxy-D-ribulose 5-phosphate => Indoleglycerol phosphate. 1-(2-Carboxyphenylamino)-1-deoxy-D-ribulose 5-phosphate <=> Indoleglycerol phosphate + CO2 + H2O (R03508, EC 4.1.1.48). Catalysed by anthranilate synthase / indole-3-glycerol phosphate synthase / phosphoribosylanthranilate isomerase: WALSEDRAFT_18867.
5) Indoleglycerol phosphate => L-Tryptophan. L-Serine + Indoleglycerol phosphate <=> L-Tryptophan + D-Glyceraldehyde 3-phosphate + H2O (R02722, EC 4.2.1.20). Catalysed by tryptophan synthase: WALSEDRAFT_30707.

Reaction sequence 5:
1) Glycerone phosphate <=> D-Glyceraldehyde 3-phosphate. D-Glyceraldehyde 3-phosphate <=> Glycerone phosphate (R01015, EC 5.3.1.1). Catalysed by triosephosphate isomerase (TIM): WALSEDRAFT_34131.
2) D-Glyceraldehyde 3-phosphate <=> 3-Phospho-D-glyceroyl phosphate. D-Glyceraldehyde 3-phosphate + Orthophosphate + NAD+ <=> 3-Phospho-D-glyceroyl phosphate + NADH + H+ (R01061, EC 1.2.1.12). Catalysed by glyceraldehyde 3-phosphate dehydrogenase (phosphorylating): WALSEDRAFT_66127.
3) 3-Phospho-D-glyceroyl phosphate <=> 3-Phospho-D-glycerate. ATP + 3-Phospho-D-glycerate <=> ADP + 3-Phospho-D-glyceroyl phosphate (R01512, EC 2.7.2.3). Catalysed by phosphoglycerate kinase: WALSEDRAFT_50099.
4) 3-Phospho-D-glycerate <=> 2-Phospho-D-glycerate. 2-Phospho-D-glycerate <=> 3-Phospho-D-glycerate (R01518, EC 5.4.2.11). Catalysed by 2,3-bisphosphoglycerate-dependent phosphoglycerate mutase: WALSEDRAFT_33602; 2,3-bisphosphoglycerate-dependent phosphoglycerate mutase: WALSEDRAFT_67988.
5) 2-Phospho-D-glycerate <=> Phosphoenolpyruvate. 2-Phospho-D-glycerate <=> Phosphoenolpyruvate + H2O (R00658, EC 4.2.1.11). Catalysed by enolase 1/2/3: WALSEDRAFT_35295.
6) Phosphoenolpyruvate => Pyruvate. ATP + Pyruvate <=> ADP + Phosphoenolpyruvate (R00200, EC 2.7.1.40). Catalysed by pyruvate kinase: WALSEDRAFT_60282.

Reaction sequence 6:
1) L-Aspartate => 4-Phospho-L-aspartate. ATP + L-Aspartate <=> ADP + 4-Phospho-L-aspartate (R00480, EC 2.7.2.4). Catalysed by aspartate kinase: WALSEDRAFT_59623.
2) 4-Phospho-L-aspartate => L-Aspartate 4-semialdehyde. L-Aspartate 4-semialdehyde + Orthophosphate + NADP+ <=> 4-Phospho-L-aspartate + NADPH + H+ (R02291, EC 1.2.1.11). Catalysed by aspartate-semialdehyde dehydrogenase: WALSEDRAFT_32476.
3) L-Aspartate 4-semialdehyde => L-Homoserine. L-Homoserine + NAD+ <=> L-Aspartate 4-semialdehyde + NADH + H+ (R01773, EC 1.1.1.3). Catalysed by homoserine dehydrogenase: WALSEDRAFT_60502. Alternatively: L-Homoserine + NADP+ <=> L-Aspartate 4-semialdehyde + NADPH + H+ (R01775, EC 1.1.1.3). Catalysed by homoserine dehydrogenase: WALSEDRAFT_60502.
4) L-Homoserine => O-Phospho-L-homoserine. ATP + L-Homoserine <=> ADP + O-Phospho-L-homoserine (R01771, EC 2.7.1.39). Catalysed by homoserine kinase: WALSEDRAFT_42080.
5) O-Phospho-L-homoserine => L-Threonine. O-Phospho-L-homoserine + H2O <=> L-Threonine + Orthophosphate (R01466, EC 4.2.3.1). Catalysed by threonine synthase: WALSEDRAFT_60179.

Reaction sequence 7:
1) Oxaloacetate + Acetyl-CoA => Citrate. Citrate + CoA <=> Acetyl-CoA + H2O + Oxaloacetate (R00351, EC 2.3.3.1). Catalysed by citrate synthase: WALSEDRAFT_34164.
2) Citrate => Isocitrate. Citrate <=> cis-Aconitate + H2O (R01325, EC 4.2.1.3). Catalysed by aconitate hydratase: WALSEDRAFT_32974. Then: Isocitrate <=> cis-Aconitate + H2O (R01900, EC 4.2.1.3). Catalysed by aconitate hydratase: WALSEDRAFT_32974. Alternatively: Citrate <=> Isocitrate (R01324, EC 4.2.1.3). Catalysed by aconitate hydratase: WALSEDRAFT_32974.
3) Isocitrate => 2-Oxoglutarate. Isocitrate + NADP+ <=> Oxalosuccinate + NADPH + H+ (R01899, EC 1.1.1.42). Catalysed by isocitrate dehydrogenase: WALSEDRAFT_28755. Then: Oxalosuccinate <=> 2-Oxoglutarate + CO2 (R00268, EC 1.1.1.42). Catalysed by isocitrate dehydrogenase: WALSEDRAFT_28755. Alternatively: Isocitrate + NADP+ <=> 2-Oxoglutarate + CO2 + NADPH + H+ (R00267, EC 1.1.1.42). Catalysed by isocitrate dehydrogenase: WALSEDRAFT_28755. Alternatively: Isocitrate + NAD+ <=> 2-Oxoglutarate + CO2 + NADH + H+ (R00709, EC 1.1.1.41). Catalysed by isocitrate dehydrogenase (NAD+): WALSEDRAFT_44950, WALSEDRAFT_60342.

Reaction sequence 8 (genes listed for only part of it):
1) 2-Oxoglutarate + Acetyl-CoA => (R)-2-Hydroxybutane-1,2,4-tricarboxylate. Acetyl-CoA + H2O + 2-Oxoglutarate <=> (R)-2-Hydroxybutane-1,2,4-tricarboxylate + CoA (R00271, EC 2.3.3.14). Catalysed by homocitrate synthase: WALSEDRAFT_42693.
2) (R)-2-Hydroxybutane-1,2,4-tricarboxylate => (Z)-But-1-ene-1,2,4-tricarboxylate. Reaction R03444.
3) (Z)-But-1-ene-1,2,4-tricarboxylate => Homoisocitrate. Homoisocitrate <=> (Z)-But-1-ene-1,2,4-tricarboxylate + H2O (R04371, EC 4.2.1.36). Catalysed by homoaconitate hydratase: WALSEDRAFT_59020.
4) Homoisocitrate => 2-Oxoadipate. Homoisocitrate + NAD+ <=> 2-Oxoadipate + CO2 + NADH + H+ (R01934, EC 1.1.1.87). Catalysed by homoisocitrate dehydrogenase: WALSEDRAFT_60334.

Reaction sequence 9:
1) L-Glutamate => L-Glutamyl 5-phosphate. ATP + L-Glutamate <=> ADP + L-Glutamyl 5-phosphate (R00239, EC 2.7.2.11). Catalysed by glutamate 5-kinase: WALSEDRAFT_59763.
2) L-Glutamyl 5-phosphate => L-Glutamate 5-semialdehyde. L-Glutamate 5-semialdehyde + Orthophosphate + NADP+ <=> L-Glutamyl 5-phosphate + NADPH + H+ (R03313, EC 1.2.1.41). Catalysed by glutamate-5-semialdehyde dehydrogenase: WALSEDRAFT_34458.
3) L-Glutamate 5-semialdehyde => (S)-1-Pyrroline-5-carboxylate. L-Glutamate 5-semialdehyde <=> (S)-1-Pyrroline-5-carboxylate + H2O (R03314). Non-enzymatic.
4) (S)-1-Pyrroline-5-carboxylate => L-Proline. L-Proline + NADP+ <=> (S)-1-Pyrroline-5-carboxylate + NADPH + H+ (R01251, EC 1.5.1.2). Catalysed by pyrroline-5-carboxylate reductase: WALSEDRAFT_32515.

Reaction sequence 10:
1) Carbamoyl phosphate + L-Ornithine => L-Citrulline. Carbamoyl phosphate + L-Ornithine <=> Orthophosphate + L-Citrulline (R01398, EC 2.1.3.3). Catalysed by ornithine carbamoyltransferase: WALSEDRAFT_59538.
2) L-Citrulline + L-Aspartate => N-(L-Arginino)succinate. ATP + L-Citrulline + L-Aspartate <=> AMP + Diphosphate + N-(L-Arginino)succinate (R01954, EC 6.3.4.5). Catalysed by argininosuccinate synthase: WALSEDRAFT_30803.
3) N-(L-Arginino)succinate => L-Arginine + Fumarate. N-(L-Arginino)succinate <=> Fumarate + L-Arginine (R01086, EC 4.3.2.1). Catalysed by argininosuccinate lyase: WALSEDRAFT_54665.

Reaction sequence 11:
1) L-Serine + L-Homocysteine => L-Cystathionine. L-Serine + L-Homocysteine <=> L-Cystathionine + H2O (R01290, EC 4.2.1.22). Catalysed by cystathionine beta-synthase: WALSEDRAFT_70555.
2) L-Cystathionine => L-Cysteine. L-Cystathionine + H2O <=> L-Cysteine + Ammonia + 2-Oxobutanoate (R01001, EC 4.4.1.1). Catalysed by cystathionine gamma-lyase: WALSEDRAFT_15726.

Reaction sequence 12 (genes listed for only part of it):
1) L-Aspartate => 4-Phospho-L-aspartate. Reaction R00480 (WALSEDRAFT_59623), as in step 1 of reaction sequence 6.
2) 4-Phospho-L-aspartate => L-Aspartate 4-semialdehyde. Reaction R02291 (WALSEDRAFT_32476), as in step 2 of reaction sequence 6.
3) L-Aspartate 4-semialdehyde => L-Homoserine. Reaction R01773 (WALSEDRAFT_60502), as in step 3 of reaction sequence 6. Alternatively: Reaction R01775 (WALSEDRAFT_60502), as in step 3 of reaction sequence 6.
4) L-Homoserine => O-Succinyl-L-homoserine. Succinyl-CoA + L-Homoserine <=> CoA + O-Succinyl-L-homoserine (R01777, EC 2.3.1.46). Catalysed by homoserine O-acetyltransferase/O-succinyltransferase: WALSEDRAFT_45420.
5) O-Succinyl-L-homoserine => L-Cystathionine. O-Succinyl-L-homoserine + L-Cysteine <=> L-Cystathionine + Succinate (R03260, EC 2.5.1.48). Catalysed by cystathionine gamma-synthase: WALSEDRAFT_63408.
6) From the product of step 3: L-Homoserine => O-Phospho-L-homoserine. Reaction R01771 (WALSEDRAFT_42080), as in step 4 of reaction sequence 6.
7) O-Phospho-L-homoserine => L-Cystathionine. Reaction R13363.
8) L-Cystathionine => L-Homocysteine. Reaction R01286.
9) L-Homocysteine => L-Methionine. 5-Methyltetrahydropteroyltri-L-glutamate + L-Homocysteine <=> Tetrahydropteroyltri-L-glutamate + L-Methionine (R04405, EC 2.1.1.14). Catalysed by 5-methyltetrahydropteroyltriglutamate--homocysteine methyltransferase: WALSEDRAFT_33494.

Reaction sequence 13 (genes listed for only part of it):
1) 2-Oxoglutarate + Acetyl-CoA => (R)-2-Hydroxybutane-1,2,4-tricarboxylate. Reaction R00271 (WALSEDRAFT_42693), as in step 1 of reaction sequence 8.
2) (R)-2-Hydroxybutane-1,2,4-tricarboxylate => (Z)-But-1-ene-1,2,4-tricarboxylate. Reaction R03444.
3) (Z)-But-1-ene-1,2,4-tricarboxylate => Homoisocitrate. Reaction R04371 (WALSEDRAFT_59020), as in step 3 of reaction sequence 8.
4) Homoisocitrate => 2-Oxoadipate. Reaction R01934 (WALSEDRAFT_60334), as in step 4 of reaction sequence 8.
5) 2-Oxoadipate <=> L-2-Aminoadipate. Reaction R01939.
6) L-2-Aminoadipate => L-2-Aminoadipate adenylate. L-2-Aminoadipate + ATP <=> L-2-Aminoadipate adenylate + Diphosphate (R03098, EC 1.2.1.95). Catalysed by L-2-aminoadipate reductase: WALSEDRAFT_22743.
7) L-2-Aminoadipate adenylate => alpha-Aminoadipoyl-S-acyl enzyme. L-2-Aminoadipate adenylate + Holo-Lys2 <=> alpha-Aminoadipoyl-S-acyl enzyme + AMP (R04863, EC 1.2.1.95). Catalysed by L-2-aminoadipate reductase: WALSEDRAFT_22743.
8) alpha-Aminoadipoyl-S-acyl enzyme => L-2-Aminoadipate 6-semialdehyde. alpha-Aminoadipoyl-S-acyl enzyme + NADPH + H+ <=> L-2-Aminoadipate 6-semialdehyde + Holo-Lys2 + NADP+ (R04390, EC 1.2.1.95). Catalysed by L-2-aminoadipate reductase: WALSEDRAFT_22743.
9) L-2-Aminoadipate 6-semialdehyde => N6-(L-1,3-Dicarboxypropyl)-L-lysine. N6-(L-1,3-Dicarboxypropyl)-L-lysine + NADP+ + H2O <=> L-Glutamate + L-2-Aminoadipate 6-semialdehyde + NADPH + H+ (R02315, EC 1.5.1.10). Catalysed by spermidine synthase / saccharopine dehydrogenase (NADP+, L-glutamate-forming): WALSEDRAFT_31404.
10) N6-(L-1,3-Dicarboxypropyl)-L-lysine => L-Lysine. N6-(L-1,3-Dicarboxypropyl)-L-lysine + NAD+ + H2O <=> L-Lysine + 2-Oxoglutarate + NADH + H+ (R00715, EC 1.5.1.7). Catalysed by saccharopine dehydrogenase (NAD+, L-lysine forming): WALSEDRAFT_59278.

Reaction sequence 14 (genes listed for only part of it):
1) L-Glutamate => N-Acetyl-L-glutamate. Acetyl-CoA + L-Glutamate <=> CoA + N-Acetyl-L-glutamate (R00259, EC 2.3.1.1). Catalysed by amino-acid N-acetyltransferase: WALSEDRAFT_44501; glutamate N-acetyltransferase / amino-acid N-acetyltransferase: WALSEDRAFT_26787.
2) N-Acetyl-L-glutamate => N-Acetyl-L-glutamate 5-phosphate. Reaction R02649.
3) N-Acetyl-L-glutamate 5-phosphate => N-Acetyl-L-glutamate 5-semialdehyde. Reaction R03443.
4) N-Acetyl-L-glutamate 5-semialdehyde => N-Acetylornithine. N-Acetylornithine + 2-Oxoglutarate <=> N-Acetyl-L-glutamate 5-semialdehyde + L-Glutamate (R02283, EC 2.6.1.11). Catalysed by acetylornithine aminotransferase: WALSEDRAFT_60630.
5) N-Acetylornithine => L-Ornithine. N-Acetylornithine + H2O <=> Acetate + L-Ornithine (R00669, EC 3.5.1.16). Catalysed by acetylornithine deacetylase: WALSEDRAFT_55915, WALSEDRAFT_66915. Alternatively: N-Acetylornithine + L-Glutamate <=> L-Ornithine + N-Acetyl-L-glutamate (R02282, EC 2.3.1.35). Catalysed by glutamate N-acetyltransferase / amino-acid N-acetyltransferase: WALSEDRAFT_26787.

Reaction sequence 15:
1) Chorismate <=> Prephenate (R01715, EC 5.4.99.5). Catalysed by chorismate mutase: WALSEDRAFT_15919.
2) Prephenate => 3-(4-Hydroxyphenyl)pyruvate. Prephenate + NADP+ <=> 3-(4-Hydroxyphenyl)pyruvate + CO2 + NADPH + H+ (R01730, EC 1.3.1.13). Catalysed by prephenate dehydrogenase (NADP+): WALSEDRAFT_59058.
3) 3-(4-Hydroxyphenyl)pyruvate => L-Tyrosine. L-Tyrosine + 2-Oxoglutarate <=> 3-(4-Hydroxyphenyl)pyruvate + L-Glutamate (R00734, EC 2.6.1.1, 2.6.1.9). Catalysed by histidinol-phosphate aminotransferase: WALSEDRAFT_35743; aspartate aminotransferase, cytoplasmic: WALSEDRAFT_33463.

Reaction sequence 16 (genes listed for only part of it):
1) D-Fructose 6-phosphate + D-Glyceraldehyde 3-phosphate <=> D-Erythrose 4-phosphate + D-Xylulose 5-phosphate. Reaction R01067.
2) D-Erythrose 4-phosphate + D-Fructose 6-phosphate <=> Sedoheptulose 7-phosphate + D-Glyceraldehyde 3-phosphate. Sedoheptulose 7-phosphate + D-Glyceraldehyde 3-phosphate <=> D-Erythrose 4-phosphate + D-Fructose 6-phosphate (R08575, EC 2.2.1.2). Catalysed by transaldolase: WALSEDRAFT_22114, WALSEDRAFT_29902.
3) Sedoheptulose 7-phosphate + D-Glyceraldehyde 3-phosphate <=> D-Ribose 5-phosphate + D-Xylulose 5-phosphate. Reaction R01641.
4) D-Xylulose 5-phosphate <=> D-Ribulose 5-phosphate. D-Ribulose 5-phosphate <=> D-Xylulose 5-phosphate (R01529, EC 5.1.3.1). Catalysed by ribulose-phosphate 3-epimerase: WALSEDRAFT_60466.
5) D-Ribulose 5-phosphate <=> D-Ribose 5-phosphate. D-Ribose 5-phosphate <=> D-Ribulose 5-phosphate (R01056, EC 5.3.1.6). Catalysed by ribose 5-phosphate isomerase A: WALSEDRAFT_40968, WALSEDRAFT_60536.

Reaction sequence 17 (genes listed for only part of it):
1) 3-Phospho-D-glycerate <=> 3-Phosphonooxypyruvate. 3-Phospho-D-glycerate + NAD+ <=> 3-Phosphonooxypyruvate + NADH + H+ (R01513, EC 1.1.1.95). Catalysed by D-3-phosphoglycerate dehydrogenase / 2-oxoglutarate reductase: WALSEDRAFT_59353.
2) 3-Phosphonooxypyruvate <=> O-Phospho-L-serine. O-Phospho-L-serine + 2-Oxoglutarate <=> 3-Phosphonooxypyruvate + L-Glutamate (R04173, EC 2.6.1.52). Catalysed by phosphoserine aminotransferase: WALSEDRAFT_60686.
3) O-Phospho-L-serine => L-Serine. Reaction R00582.

Reaction sequence 18 (genes listed for only part of it):
1) D-Ribulose 5-phosphate + Formaldehyde <=> D-arabino-Hex-3-ulose 6-phosphate. Reaction R05338.
2) D-arabino-Hex-3-ulose 6-phosphate <=> D-Fructose 6-phosphate. Reaction R05339.
3) D-Fructose 6-phosphate <=> D-Fructose 1,6-bisphosphate. ATP + D-Fructose 6-phosphate <=> ADP + D-Fructose 1,6-bisphosphate (R00756, EC 2.7.1.11). Catalysed by 6-phosphofructokinase 1: WALSEDRAFT_34019.
4) D-Fructose 1,6-bisphosphate <=> D-Glyceraldehyde 3-phosphate. D-Fructose 1,6-bisphosphate <=> Glycerone phosphate + D-Glyceraldehyde 3-phosphate (R01068, EC 4.1.2.13). Catalysed by fructose-bisphosphate aldolase, class I: WALSEDRAFT_59667; fructose-bisphosphate aldolase, class II: WALSEDRAFT_32331.

Further reactions:
* N-Acetyl-L-citrulline => L-Citrulline. N-Acetyl-L-citrulline + H2O <=> Acetate + L-Citrulline (R09107, EC 3.5.1.16). Catalysed by acetylornithine deacetylase: WALSEDRAFT_55915, WALSEDRAFT_66915.
* L-Threonine => 2-Oxobutanoate. L-Threonine <=> 2-Oxobutanoate + Ammonia (R00996, EC 4.3.1.19). Catalysed by threonine dehydratase: WALSEDRAFT_68735.
* L-Methionine => S-Adenosyl-L-methionine. Orthophosphate + Diphosphate + S-Adenosyl-L-methionine <=> ATP + L-Methionine + H2O (R00177, EC 2.5.1.6). Catalysed by S-adenosylmethionine synthetase: WALSEDRAFT_60315, WALSEDRAFT_61298.
* L-Arginine => L-Ornithine + Urea. L-Arginine + H2O <=> L-Ornithine + Urea (R00551, EC 3.5.3.1). Catalysed by arginase: WALSEDRAFT_61487.
* D-erythro-3-Methylmalate => 2-Oxobutanoate. 2-Oxobutanoate + CO2 + NADH + H+ <=> D-erythro-3-Methylmalate + NAD+ (R00994, EC 1.1.1.85). Catalysed by 3-isopropylmalate dehydrogenase: WALSEDRAFT_34281.
* Phenylpyruvate => L-Phenylalanine. L-Phenylalanine + 2-Oxoglutarate <=> Phenylpyruvate + L-Glutamate (R00694, EC 2.6.1.1, 2.6.1.9). Catalysed by histidinol-phosphate aminotransferase: WALSEDRAFT_35743; aspartate aminotransferase, cytoplasmic: WALSEDRAFT_33463.
* O-Acetyl-L-serine + Hydrogen sulfide => L-Cysteine. O-Acetyl-L-serine + Hydrogen sulfide <=> L-Cysteine + Acetate (R00897, EC 2.5.1.47). Catalysed by cysteine synthase: WALSEDRAFT_55113, WALSEDRAFT_69075.
* D-Ribose 5-phosphate => 5-Phospho-alpha-D-ribose 1-diphosphate. ATP + D-Ribose 5-phosphate <=> AMP + 5-Phospho-alpha-D-ribose 1-diphosphate (R01049, EC 2.7.6.1). Catalysed by ribose-phosphate pyrophosphokinase: WALSEDRAFT_43822, WALSEDRAFT_59546.
* Pyruvate => Oxaloacetate. ATP + Pyruvate + HCO3- <=> ADP + Orthophosphate + Oxaloacetate (R00344, EC 6.4.1.1). Catalysed by pyruvate carboxylase: WALSEDRAFT_27737.
* 3-Methyl-2-oxobutanoic acid => alpha-Isopropylmalate. alpha-Isopropylmalate + CoA <=> Acetyl-CoA + 3-Methyl-2-oxobutanoic acid + H2O (R01213, EC 2.3.3.13). Catalysed by 2-isopropylmalate synthase: WALSEDRAFT_59770.
* alpha-Isopropylmalate => (2R,3S)-3-Isopropylmalate. (2R,3S)-3-Isopropylmalate <=> alpha-Isopropylmalate (R10170, EC 4.2.1.33). Catalysed by 3-isopropylmalate dehydratase: WALSEDRAFT_59873.
* (2R,3S)-3-Isopropylmalate => 4-Methyl-2-oxopentanoate. (2R,3S)-3-Isopropylmalate + NAD+ <=> 4-Methyl-2-oxopentanoate + CO2 + NADH + H+ (R10052, EC 1.1.1.85). Catalysed by 3-isopropylmalate dehydrogenase: WALSEDRAFT_34281.
* L-Aspartate <=> Oxaloacetate. L-Aspartate + 2-Oxoglutarate <=> Oxaloacetate + L-Glutamate (R00355, EC 2.6.1.1). Catalysed by aspartate aminotransferase, cytoplasmic: WALSEDRAFT_33463.
* L-Aspartate => L-Asparagine. ATP + L-Aspartate + L-Glutamine + H2O <=> AMP + Diphosphate + L-Asparagine + L-Glutamate (R00578, EC 6.3.5.4). Catalysed by asparagine synthase (glutamine-hydrolysing): WALSEDRAFT_28015.
* L-Glutamate => L-Glutamine. ATP + L-Glutamate + Ammonia <=> ADP + Orthophosphate + L-Glutamine (R00253, EC 6.3.1.2). Catalysed by glutamine synthetase: WALSEDRAFT_18879, WALSEDRAFT_31122.
* L-Threonine <=> Glycine. L-Threonine <=> Glycine + Acetaldehyde (R00751, EC 4.1.2.48). Catalysed by threonine aldolase: WALSEDRAFT_30682, WALSEDRAFT_30873, WALSEDRAFT_64384.
* Glycine <=> L-Serine. 5,10-Methylenetetrahydrofolate + Glycine + H2O <=> Tetrahydrofolate + L-Serine (R00945, EC 2.1.2.1). Catalysed by glycine hydroxymethyltransferase: WALSEDRAFT_33391.
* L-Serine => Pyruvate. L-Serine <=> Pyruvate + Ammonia (R00220, EC 4.3.1.19). Catalysed by threonine dehydratase: WALSEDRAFT_68735.
* L-2-Aminoadipate => L-2-Aminoadipate 6-semialdehyde. L-2-Aminoadipate 6-semialdehyde + NADP+ + AMP + Diphosphate <=> L-2-Aminoadipate + NADPH + H+ + ATP (R11679, EC 1.2.1.95). Catalysed by L-2-aminoadipate reductase: WALSEDRAFT_22743.
* 2-Oxoglutarate <=> L-Glutamate. L-Alanine + 2-Oxoglutarate <=> Pyruvate + L-Glutamate (R00258, EC 2.6.1.2). Catalysed by alanine transaminase: WALSEDRAFT_59783.
* (S)-1-Pyrroline-5-carboxylate => L-Proline. L-Proline + NAD+ <=> (S)-1-Pyrroline-5-carboxylate + NADH + H+ (R01248, EC 1.5.1.2). Catalysed by pyrroline-5-carboxylate reductase: WALSEDRAFT_32515.
* O-Phospho-L-serine => L-Cysteine. O-Phospho-L-serine + Hydrogen sulfide <=> L-Cysteine + Orthophosphate (R07274, EC 2.5.1.47). Catalysed by cysteine synthase: WALSEDRAFT_55113, WALSEDRAFT_69075.
* L-Histidinol => L-Histidine. L-Histidinol + 2 NAD+ + H2O <=> L-Histidine + 2 NADH + 2 H+ (R01158, EC 1.1.1.23). Catalysed by phosphoribosyl-ATP pyrophosphohydrolase / phosphoribosyl-AMP cyclohydrolase / histidinol dehydrogenase: WALSEDRAFT_20394.
* L-Leucine <=> 4-Methyl-2-oxopentanoate. L-Leucine + 2-Oxoglutarate <=> 4-Methyl-2-oxopentanoate + L-Glutamate (R01090, EC 2.6.1.42). Catalysed by branched-chain amino acid aminotransferase: WALSEDRAFT_19220.

Name of this pathway: Biosynthesis of amino acids - Wallemia mellicola
KEGG pathway wse01230
Class: Pathway map

This map presents a modular architecture of the biosynthesis pathways of twenty amino acids, which may be viewed as consisting of the core part and its extensions. The core part is the KEGG module for conversion of three-carbon compounds from glyceraldehyde-3P to pyruvate, together with the pathways around serine and glycine. This KEGG module is the most conserved one in the KEGG MODULE database and is found in almost all the completely sequenced genomes. The extensions are the pathways containing the reaction modules RM001, RM033, RM032, and RM002 for biosynthesis of branched-chain amino acids (left) and basic amino acids (bottom), and the pathways for biosynthesis of histidine and aromatic amino acids (top right). It is interesting to note that the so-called essential amino acids that cannot be synthesized in human and other organisms generally appear in these extensions. Furthermore, the bottom extension of basic amino acids appears to be most divergent containing multiple pathways for lysine biosynthesis and multiple gene sets for arginine biosynthesis.

Modules complete in this genome:
* Valine/isoleucine biosynthesis, pyruvate => valine / 2-oxobutanoate => isoleucine (M00019)
* Shikimate pathway, phosphoenolpyruvate + erythrose-4P => chorismate (M00022)
* Tryptophan biosynthesis, chorismate => tryptophan (M00023)
* Histidine biosynthesis, PRPP => histidine (M00026)
* Cysteine biosynthesis, homocysteine + serine => cysteine (M00338)
* Citrate cycle, first carbon oxidation, oxaloacetate => 2-oxoglutarate (M00010)
* Glycolysis, core module involving three-carbon compounds (M00002)
* PRPP biosynthesis, ribose-5P => PRPP (M00005)
* Lysine biosynthesis, 2-oxoglutarate => 2-oxoadipate (M00433)
* Proline biosynthesis, glutamate => proline (M00015)
* Threonine biosynthesis, aspartate => homoserine => threonine (M00018)
* Isoleucine biosynthesis, threonine => 2-oxobutanoate => isoleucine (M00570)
* Leucine biosynthesis, 2-oxoisovalerate => 2-oxoisocaproate (M00432)
* Arginine biosynthesis, ornithine => arginine (M00844)
